Amino sugar and nucleotide sugar metabolism - Streptomyces sp. 4F
KEGG pathway strf00520
Organism: Streptomyces sp. 4F (Prokaryotes > Bacteria > Actinomycetota > Streptomyces)
Projected from a reference pathway through KEGG orthologs, so not all of it need apply to this organism.
Class: Metabolism > Glycan biosynthesis and metabolism

## UDP-MurNAc biosynthesis, Fru-6P => UDP-MurNAc (module M00995, complete in this genome)
1. D-Fructose 6-phosphate => D-Glucosamine 6-phosphate. L-Glutamine + D-Fructose 6-phosphate <=> L-Glutamate + D-Glucosamine 6-phosphate (R00768, EC 2.6.1.16). Catalysed by glutamine---fructose-6-phosphate transaminase (isomerizing): ASR50_13555, ASR50_21620.
2. D-Glucosamine 6-phosphate <=> alpha-D-Glucosamine 1-phosphate. alpha-D-Glucosamine 1-phosphate <=> D-Glucosamine 6-phosphate (R02060, EC 5.4.2.10). Catalysed by phosphoglucosamine mutase: ASR50_21605.
3. alpha-D-Glucosamine 1-phosphate => N-Acetyl-alpha-D-glucosamine 1-phosphate. Acetyl-CoA + alpha-D-Glucosamine 1-phosphate <=> CoA + N-Acetyl-alpha-D-glucosamine 1-phosphate (R05332, EC 2.3.1.157). Catalysed by bifunctional UDP-N-acetylglucosamine pyrophosphorylase / glucosamine-1-phosphate N-acetyltransferase: glmU (ASR50_19660).
4. N-Acetyl-alpha-D-glucosamine 1-phosphate => UDP-N-acetyl-alpha-D-glucosamine. UTP + N-Acetyl-alpha-D-glucosamine 1-phosphate <=> Diphosphate + UDP-N-acetyl-alpha-D-glucosamine (R00416, EC 2.7.7.23). Catalysed by bifunctional UDP-N-acetylglucosamine pyrophosphorylase / glucosamine-1-phosphate N-acetyltransferase: glmU.
5. UDP-N-acetyl-alpha-D-glucosamine => UDP-N-acetyl-3-(1-carboxyvinyl)-D-glucosamine. Phosphoenolpyruvate + UDP-N-acetyl-alpha-D-glucosamine <=> UDP-N-acetyl-3-(1-carboxyvinyl)-D-glucosamine + Orthophosphate (R00660, EC 2.5.1.7). Catalysed by UDP-N-acetylglucosamine 1-carboxyvinyltransferase: ASR50_14265, ASR50_27230.
6. UDP-N-acetyl-3-(1-carboxyvinyl)-D-glucosamine => UDP-N-acetylmuramate. UDP-N-acetylmuramate + NAD+ <=> UDP-N-acetyl-3-(1-carboxyvinyl)-D-glucosamine + NADH + H+ (R03191, EC 1.3.1.98). Catalysed by UDP-N-acetylmuramate dehydrogenase: ASR50_21225. Alternatively: UDP-N-acetylmuramate + NADP+ <=> UDP-N-acetyl-3-(1-carboxyvinyl)-D-glucosamine + NADPH + H+ (R03192, EC 1.3.1.98). Catalysed by UDP-N-acetylmuramate dehydrogenase: ASR50_21225.

## UDP-Glc biosynthesis, Glc => UDP-Glc (module M00549, complete in this genome)
1. alpha-D-Glucose => alpha-D-Glucose 6-phosphate. ATP + alpha-D-Glucose <=> ADP + alpha-D-Glucose 6-phosphate (R01786, EC 2.7.1.2). Catalysed by glucokinase: ASR50_05370, ASR50_10385, ASR50_18485, ASR50_28690, ASR50_28905. Alternatively: Polyphosphate + alpha-D-Glucose <=> Polyphosphate + alpha-D-Glucose 6-phosphate (R02189, EC 2.7.1.63). Catalysed by polyphosphate glucokinase: ASR50_23075.
2. alpha-D-Glucose 6-phosphate <=> D-Glucose 1-phosphate. D-Glucose 1-phosphate <=> alpha-D-Glucose 6-phosphate (R00959, EC 5.4.2.2). Catalysed by phosphoglucomutase: ASR50_03785.
3. D-Glucose 1-phosphate <=> UDP-glucose. UTP + D-Glucose 1-phosphate <=> Diphosphate + UDP-glucose (R00289, EC 2.7.7.9). Catalysed by UTP--glucose-1-phosphate uridylyltransferase: ASR50_19375.

## GDP-Man biosynthesis, Fru-6P => GDP-Man (module M01000, complete in this genome)
1. D-Fructose 6-phosphate <=> D-Mannose 6-phosphate. D-Mannose 6-phosphate <=> D-Fructose 6-phosphate (R00772, EC 5.3.1.8). Catalysed by mannose-6-phosphate isomerase: ASR50_20190.
2. D-Mannose 6-phosphate <=> D-Mannose 1-phosphate (R01818, EC 5.4.2.8). Catalysed by phosphomannomutase: manB (ASR50_20180), ASR50_22535; mannose-1-phosphate guanylyltransferase / phosphomannomutase: ASR50_06535.
3. D-Mannose 1-phosphate <=> GDP-mannose. GTP + D-Mannose 1-phosphate <=> Diphosphate + GDP-mannose (R00885, EC 2.7.7.13). Catalysed by mannose-1-phosphate guanylyltransferase: ASR50_20125; mannose-1-phosphate guanylyltransferase / phosphomannomutase: ASR50_06535.

## UDP-Gal biosynthesis, Gal => UDP-Gal (module M00554, complete in this genome)
1. alpha-D-Galactose => alpha-D-Galactose 1-phosphate. ATP + alpha-D-Galactose <=> ADP + alpha-D-Galactose 1-phosphate (R01092, EC 2.7.1.6). Catalysed by galactokinase: ASR50_19590.
2. alpha-D-Galactose 1-phosphate <=> UDP-alpha-D-galactose. UDP-glucose + alpha-D-Galactose 1-phosphate <=> D-Glucose 1-phosphate + UDP-alpha-D-galactose (R00955, EC 2.7.7.12). Catalysed by UDPglucose--hexose-1-phosphate uridylyltransferase: ASR50_19580.

## Further reactions
- UDP-glucose => UDP-glucuronate. UDP-glucose + H2O + 2 NAD+ <=> UDP-glucuronate + 2 NADH + 2 H+ (R00286, EC 1.1.1.22). Catalysed by UDPglucose 6-dehydrogenase: ASR50_20020.
- UDP-glucose <=> UDP-alpha-D-galactose (R00291, EC 5.1.3.2). Catalysed by UDP-glucose 4-epimerase: ASR50_19585, ASR50_20260, ASR50_30415.
- D-Glucosamine 6-phosphate => D-Fructose 6-phosphate. D-Glucosamine 6-phosphate + H2O <=> D-Fructose 6-phosphate + Ammonia (R00765, EC 3.5.99.6). Catalysed by glucosamine-6-phosphate deaminase: ASR50_23870.
- Chitin => N-Acetyl-D-glucosamine. Chitin + H2O <=> N-Acetyl-D-glucosamine + Chitin (R01206, EC 3.2.1.14). Catalysed by chitinase: ASR50_06770, ASR50_24350.
- N-Acetyl-D-mannosamine 6-phosphate <=> N-Acetyl-D-glucosamine 6-phosphate. N-Acetyl-D-glucosamine 6-phosphate <=> N-Acetyl-D-mannosamine 6-phosphate (R02087, EC 5.1.3.9). Catalysed by N-acylglucosamine-6-phosphate 2-epimerase: ASR50_28910.
- N-Acetyl-D-glucosamine 6-phosphate => D-Glucosamine 6-phosphate. N-Acetyl-D-glucosamine 6-phosphate + H2O <=> D-Glucosamine 6-phosphate + Acetate (R02059, EC 3.5.1.25). Catalysed by N-acetylglucosamine-6-phosphate deacetylase: ASR50_18480.
- N-Acetyl-D-glucosamine => N-Acetyl-D-glucosamine 6-phosphate. Protein N(pi)-phospho-L-histidine + N-Acetyl-D-glucosamine <=> Protein histidine + N-Acetyl-D-glucosamine 6-phosphate (R05199, EC 2.7.1.193). Catalysed by sugar PTS system EIIA component: ASR50_06565; N-acetylglucosamine PTS system EIICBA or EIICB component: ASR50_14060, ASR50_14065.
- Chitosan => D-Glucosaminide. Chitosan + H2O <=> D-Glucosaminide + Chitosan (R02833, EC 3.2.1.132). Catalysed by chitosanase: ASR50_09875.
- Chitin => Chitobiose. Chitin + H2O <=> Chitobiose + Chitin (R02334, EC 3.2.1.14). Catalysed by chitinase: ASR50_06770, ASR50_24350.
- Chitobiose => N-Acetyl-D-glucosamine. Chitobiose + H2O <=> 2 N-Acetyl-D-glucosamine (R00022, EC 3.2.1.52). Catalysed by beta-N-acetylhexosaminidase: ASR50_13375; hexosaminidase: ASR50_14235, ASR50_22280.
- N-Acetylmuramic acid 6-phosphate <=> N-Acetyl-D-glucosamine 6-phosphate. (R)-Lactate + N-Acetyl-D-glucosamine 6-phosphate <=> N-Acetylmuramic acid 6-phosphate + H2O (R08555, EC 4.2.1.126). Catalysed by N-acetylmuramic acid 6-phosphate etherase: ASR50_03520, ASR50_18555.
- N-Acetylmuramate => N-Acetylmuramic acid 6-phosphate. N-Acetylmuramate + Protein N(pi)-phospho-L-histidine <=> N-Acetylmuramic acid 6-phosphate + Protein histidine (R08559, EC 2.7.1.192). Catalysed by sugar PTS system EIIA component: ASR50_06565.
- alpha-D-Glucose 6-phosphate <=> beta-D-Fructose 6-phosphate (R02740, EC 5.3.1.9). Catalysed by glucose-6-phosphate isomerase: ASR50_09470, ASR50_29960.
- alpha-D-Glucose 6-phosphate <=> D-Fructose 6-phosphate (R13199, EC 5.3.1.9). Catalysed by glucose-6-phosphate isomerase: ASR50_09470, ASR50_29960.
- D-Glucose 1-phosphate <=> ADP-glucose. ATP + D-Glucose 1-phosphate <=> Diphosphate + ADP-glucose (R00948, EC 2.7.7.27). Catalysed by glucose-1-phosphate adenylyltransferase: ASR50_31775.
- D-Glucose 1-phosphate <=> CDP-glucose. CTP + D-Glucose 1-phosphate <=> Diphosphate + CDP-glucose (R00956, EC 2.7.7.33). Catalysed by glucose-1-phosphate cytidylyltransferase: ASR50_26875.
- D-Glucose 1-phosphate => dTDP-glucose. dTTP + D-Glucose 1-phosphate <=> Diphosphate + dTDP-glucose (R02328, EC 2.7.7.24). Catalysed by glucose-1-phosphate thymidylyltransferase: ASR50_26725.
- 1,4-beta-D-Xylan => D-Xylose. D-Xylose + 1,4-beta-D-Xylan <=> 1,4-beta-D-Xylan + H2O (R01433, EC 3.2.1.37). Catalysed by xylan 1,4-beta-xylosidase: ASR50_27270, ASR50_27450.
- Arabinan => L-Arabinose. Arabinan + H2O <=> Arabinan + L-Arabinose (R01762, EC 3.2.1.55). Catalysed by alpha-L-arabinofuranosidase: ASR50_11780.
- GDP-mannose => GDP-D-mannuronate. GDP-mannose + H2O + 2 NAD+ <=> GDP-D-mannuronate + 2 NADH + 2 H+ (R00880, EC 1.1.1.132). Catalysed by GDP-mannose 6-dehydrogenase: ASR50_26930.
- D-Fructose => D-Fructose 6-phosphate. ATP + D-Fructose <=> ADP + D-Fructose 6-phosphate (R00760, EC 2.7.1.4). Catalysed by fructokinase: ASR50_09540.
- D-Glucose => alpha-D-Glucose 6-phosphate. Protein N(pi)-phospho-L-histidine + D-Glucose <=> Protein histidine + alpha-D-Glucose 6-phosphate (R02738, EC 2.7.1.199). Catalysed by sugar PTS system EIIA component: ASR50_06565.

## Compounds on the reference map, across all species
UDP-glucose; D-Glucose; UDP-N-acetyl-alpha-D-glucosamine; UDP-alpha-D-galactose; D-Fructose 6-phosphate; D-Fructose; GDP-mannose; D-Glucose 1-phosphate; N-Acetyl-D-glucosamine; D-Mannose; UDP-glucuronate; D-Xylose; UDP-D-xylose; D-Glucuronate; UDP-N-acetyl-D-galactosamine; D-Arabinose; L-Arabinose; alpha-D-Glucose; D-Mannose 6-phosphate; GDP-L-fucose; D-Glucosamine; D-Galacturonate; D-Glucosamine 6-phosphate; N-Acetyl-D-glucosamine 6-phosphate; GDP-glucose; alpha-D-Galactose 1-phosphate; Chitin; ADP-glucose; CDP-glucose; UDP-D-galacturonate; D-Mannose 1-phosphate; N-Acetyl-D-mannosamine; alpha-D-Glucose 6-phosphate; Pectin; Chitosan; dTDP-glucose; UDP-L-arabinose; GDP-D-mannuronate; alpha-D-Galactose; L-Fucose; UDP-N-acetylmuramate; N-Acetyl-D-galactosamine; UDP-N-acetyl-D-mannosamine; UDP-apiose; Chitobiose; D-Galactosamine; GDP-L-galactose; 1,4-beta-D-Xylan; Arabinan; N-Acetylmuramate; L-Fucose 1-phosphate; UDP-alpha-D-galactofuranose; alpha-D-Xylose 1-phosphate; beta-L-Arabinose 1-phosphate; 1-Phospho-alpha-D-galacturonate; N-Acetyl-D-mannosamine 6-phosphate; N-Acetyl-alpha-D-glucosamine 1-phosphate; UDP-N-acetyl-3-(1-carboxyvinyl)-D-glucosamine; D-Glucuronate 1-phosphate; D-Glucosaminide; alpha-D-Glucosamine 1-phosphate; N-Acetyl-D-galactosamine 6-phosphate; D-Galactosamine 6-phosphate; UDP-6-sulfoquinovose; GDP-L-gulose; alpha-D-Arabinopyranose 1-phosphate; N-Acetylmuramic acid 6-phosphate; GDP-D-arabinopyranose; N-Acetyl-alpha-D-galactosamine 1-phosphate; UDP-L-arabinofuranose; 1,6-Anhydro-N-acetyl-beta-muramate; N-Acetylmuramic acid alpha-1-phosphate; alpha-D-Galactosamine 1-phosphate

## Modules complete in this genome
- UDP-Glc biosynthesis, Glc => UDP-Glc (M00549)
- UDP-Gal biosynthesis, Gal => UDP-Gal (M00554)
- UDP-GlcNAc biosynthesis, prokaryotes, Fru-6P => UDP-GlcNAc (M00909)
- UDP-MurNAc biosynthesis, Fru-6P => UDP-MurNAc (M00995)
- GDP-Man biosynthesis, Fru-6P => GDP-Man (M01000)

## Related pathways
- Glycolysis / Gluconeogenesis; Pentose and glucuronate interconversions; Fructose and mannose metabolism; Galactose metabolism; Ascorbate and aldarate metabolism; Starch and sucrose metabolism; Streptomycin biosynthesis; Polyketide sugar unit biosynthesis; Acarbose and validamycin biosynthesis; Biosynthesis of various nucleotide sugars; Peptidoglycan biosynthesis
